One subsystem of AGORA2 Acinetobacter baumannii Naval 17, a genome-scale metabolic model of Acinetobacter baumannii Naval 17, version 2.01: 11 reactions and 18 genes.

1. 2-Oxo-2,5-dihydrofuran-5-acetate delta3-delat2-isomerase, EC 5.3.3.4
   Muconolactone ⇌ 5-Oxo-4,5-dihydrofuran-2-acetate  (cytosol)
   Genes: ACINNAV7_RS16690

2. 3-oxoadipate enol-lactone hydrolase, EC 3.1.1.24
   5-Oxo-4,5-dihydrofuran-2-acetate + H2O → 3-Oxoadipate + H+  (cytosol)
   Genes: ACINNAV7_RS16715 or ACINNAV7_RS16895

3. protocatechuate 3,4-dioxygenase, EC 1.13.11.3
   Protocatechuate + O2 → 3-Carboxy-cis,cis-muconate + 2 H+  (cytosol)
   Genes: ACINNAV7_RS16875 or ACINNAV7_RS16880

4. 2-Carboxy-2,5-dihydro-5-oxofuran-2-acetate lyase (decyclizing), EC 5.5.1.2
   2-Carboxy-2,5-dihydro-5-oxofuran-2-acetate ⇌ 3-Carboxy-cis,cis-muconate + H+  (cytosol)
   Genes: ACINNAV7_RS16900

5. 3-oxoadipyl-CoA thiolase, EC 2.3.1.174
   CoA + 3-Oxoadipyl-CoA → Acetyl-CoA + Succinyl-CoA  (cytosol)

6. benzoate 1,2-dioxygenase, EC 1.14.12.10
   benzoate + H+ + NADH + O2 → cis-1,2-dihydroxycyclohexa-3,5-diene-1-carboxylate + NAD+  (cytosol)
   Genes: (ACINNAV7_RS20350 or ACINNAV7_RS23220) or (ACINNAV7_RS16765 or ACINNAV7_RS20355 or ACINNAV7_RS23225)

7. 1,2-dihydrodihydroxybenzoate dehydrogenase, EC 1.3.1.25
   cis-1,2-dihydroxycyclohexa-3,5-diene-1-carboxylate + NAD+ → Catechol + CO2 + H+ + NADH  (cytosol)
   Genes: ACINNAV7_RS20340

8. catechol 1,2-dioxygenase, EC 1.13.11.1
   Catechol + O2 → cis,cis-Muconate + H+  (cytosol)
   Genes: ACINNAV7_RS16695

9. muconate cycloisomerase, EC 5.5.1.1
   cis,cis-Muconate + H+ ⇌ mucolactone  (cytosol)
   Genes: ACINNAV7_RS16685 or ACINNAV7_RS06555

10. Benzoate 1,2-dioxygenase, NADP, EC 1.14.12.10
   benzoate + H+ + NADPH + O2 → cis-1,2-dihydroxycyclohexa-3,5-diene-1-carboxylate + NADP+  (cytosol)
   Genes: (ACINNAV7_RS23220 or ACINNAV7_RS20350) or (ACINNAV7_RS23225 or ACINNAV7_RS16765 or ACINNAV7_RS20355)

11. 4-carboxymuconolactone decarboxylase, EC 4.1.1.44
   2-Carboxy-2,5-dihydro-5-oxofuran-2-acetate + H+ → 5-Oxo-4,5-dihydrofuran-2-acetate + CO2  (cytosol)
   Genes: ACINNAV7_RS21165 or ACINNAV7_RS19035 or ACINNAV7_RS16885

Genes: ACINNAV7_RS16690, ACINNAV7_RS16875, ACINNAV7_RS16880, ACINNAV7_RS20350, ACINNAV7_RS23220, ACINNAV7_RS16765, ACINNAV7_RS20355, ACINNAV7_RS23225, ACINNAV7_RS20340, ACINNAV7_RS16695, ACINNAV7_RS21165, ACINNAV7_RS19035, ACINNAV7_RS16885, ACINNAV7_RS16685, ACINNAV7_RS06555, ACINNAV7_RS16715, ACINNAV7_RS16895, ACINNAV7_RS16900

Subsystem: Benzoate degradation